Pathway: Biosynthesis of secondary metabolites - Prosopis cineraria (part 2 of 6)
KEGG pathway pcin01110
Organism: Prosopis cineraria (Eukaryotes > Plants > Eudicots > Pea family)
Derived from the reference map by orthology, which does not show that the pathway is active here.

## Phylloquinone biosynthesis, chorismate (+ phytyl-PP) => phylloquinol (module M00932, complete in this genome)
Step 9: 2-Carboxy-1,4-naphthoquinone + Phytyl diphosphate <=> 2-Phytyl-1,4-naphthoquinone. Phytyl diphosphate + 2-Carboxy-1,4-naphthoquinone <=> 2-Phytyl-1,4-naphthoquinone + Diphosphate + CO2 (R12255, EC 2.5.1.130). Catalysed by 2-carboxy-1,4-naphthoquinone phytyltransferase: 129304603.
Step 10: 2-Phytyl-1,4-naphthoquinone <=> Demethylphylloquinol. 2-Phytyl-1,4-naphthoquinone + NADPH + H+ <=> Demethylphylloquinol + NADP+ (R11061, EC 1.6.5.12). Catalysed by demethylphylloquinone reductase: 129307686.
Step 11: Demethylphylloquinol <=> Phylloquinol. Demethylphylloquinol + S-Adenosyl-L-methionine <=> Phylloquinol + S-Adenosyl-L-homocysteine (R04994, EC 2.1.1.329). Catalysed by demethylphylloquinol methyltransferase: 129310359, 129310868, 129311291.

## Riboflavin biosynthesis, plants and bacteria, GTP => riboflavin/FMN/FAD (module M00125, complete in this genome)
Step 1: GTP <=> 2,5-Diamino-6-(5-phospho-D-ribosylamino)pyrimidin-4(3H)-one. GTP + 4 H2O <=> Formate + 2,5-Diamino-6-(5-phospho-D-ribosylamino)pyrimidin-4(3H)-one + 2 Orthophosphate (R00425, EC 3.5.4.25). Catalysed by 3,4-dihydroxy 2-butanone 4-phosphate synthase / GTP cyclohydrolase II: 129287153, 129297944, 129306643, 129313541.
Step 2: 2,5-Diamino-6-(5-phospho-D-ribosylamino)pyrimidin-4(3H)-one <=> 5-Amino-6-(5'-phosphoribosylamino)uracil. 2,5-Diamino-6-(5-phospho-D-ribosylamino)pyrimidin-4(3H)-one + H2O <=> 5-Amino-6-(5'-phosphoribosylamino)uracil + Ammonia (R03459, EC 3.5.4.26). Catalysed by diaminohydroxyphosphoribosylaminopyrimidine deaminase / 5-amino-6-(5-phosphoribosylamino)uracil reductase: 129288857, 129303748.
Step 3: 5-Amino-6-(5'-phosphoribosylamino)uracil <=> 5-Amino-6-(5'-phospho-D-ribitylamino)uracil. 5-Amino-6-(5'-phospho-D-ribitylamino)uracil + NADP+ <=> 5-Amino-6-(5'-phosphoribosylamino)uracil + NADPH + H+ (R03458, EC 1.1.1.193). Catalysed by diaminohydroxyphosphoribosylaminopyrimidine deaminase / 5-amino-6-(5-phosphoribosylamino)uracil reductase: 129288857, 129303748.
Step 4: 5-Amino-6-(5'-phospho-D-ribitylamino)uracil <=> 5-Amino-6-(1-D-ribitylamino)uracil. 5-Amino-6-(5'-phospho-D-ribitylamino)uracil + H2O <=> 5-Amino-6-(1-D-ribitylamino)uracil + Orthophosphate (R07280, EC 3.1.3.104). Catalysed by FMN hydrolase / 5-amino-6-(5-phospho-D-ribitylamino)uracil phosphatase: 129305769; 5-amino-6-(5-phospho-D-ribitylamino)uracil phosphatase: 129321194.
Step 5: New starting compound: D-Ribulose 5-phosphate <=> L-3,4-Dihydroxybutan-2-one 4-phosphate. D-Ribulose 5-phosphate <=> L-3,4-Dihydroxybutan-2-one 4-phosphate + Formate (R07281, EC 4.1.99.12). Catalysed by 3,4-dihydroxy 2-butanone 4-phosphate synthase / GTP cyclohydrolase II: 129287153, 129297944, 129306643, 129313541.
Step 6: 5-Amino-6-(1-D-ribitylamino)uracil + L-3,4-Dihydroxybutan-2-one 4-phosphate <=> 6,7-Dimethyl-8-(D-ribityl)lumazine. 5-Amino-6-(1-D-ribitylamino)uracil + L-3,4-Dihydroxybutan-2-one 4-phosphate <=> 6,7-Dimethyl-8-(D-ribityl)lumazine + 2 H2O + Orthophosphate (R04457, EC 2.5.1.78). Catalysed by 6,7-dimethyl-8-ribityllumazine synthase: 129312489.
Step 7: 6,7-Dimethyl-8-(D-ribityl)lumazine <=> Riboflavin. 2 6,7-Dimethyl-8-(D-ribityl)lumazine <=> Riboflavin + 5-Amino-6-(1-D-ribitylamino)uracil (R00066, EC 2.5.1.9). Catalysed by riboflavin synthase: 129296354, 129297717.
Step 8: Riboflavin <=> FMN. ATP + Riboflavin <=> ADP + FMN (R00549, EC 2.7.1.26). Catalysed by riboflavin kinase / FMN hydrolase: 129295766, 129304882.
Step 9: FMN <=> FAD. ATP + FMN <=> Diphosphate + FAD (R00161, EC 2.7.7.2). Catalysed by FAD synthetase: 129317361, 129318282.

## C5 isoprenoid biosynthesis, non-mevalonate pathway (module M00096, complete in this genome)
Step 1: D-Glyceraldehyde 3-phosphate + Pyruvate <=> 1-Deoxy-D-xylulose 5-phosphate. Pyruvate + D-Glyceraldehyde 3-phosphate <=> 1-Deoxy-D-xylulose 5-phosphate + CO2 (R05636, EC 2.2.1.7). Catalysed by 1-deoxy-D-xylulose-5-phosphate synthase: 129284623, 129293645, 129294246, 129310145, 129311282, 129319700.
Step 2: 1-Deoxy-D-xylulose 5-phosphate <=> 2-C-Methyl-D-erythritol 4-phosphate. 2-C-Methyl-D-erythritol 4-phosphate + NADP+ <=> 1-Deoxy-D-xylulose 5-phosphate + NADPH + H+ (R05688, EC 1.1.1.267). Catalysed by 1-deoxy-D-xylulose-5-phosphate reductoisomerase: 129291167, 129320903.
Step 3: 2-C-Methyl-D-erythritol 4-phosphate <=> 4-(Cytidine 5'-diphospho)-2-C-methyl-D-erythritol. 2-C-Methyl-D-erythritol 4-phosphate + CTP <=> 4-(Cytidine 5'-diphospho)-2-C-methyl-D-erythritol + Diphosphate (R05633, EC 2.7.7.60). Catalysed by 2-C-methyl-D-erythritol 4-phosphate cytidylyltransferase: 129306940.
Step 4: 4-(Cytidine 5'-diphospho)-2-C-methyl-D-erythritol <=> 2-Phospho-4-(cytidine 5'-diphospho)-2-C-methyl-D-erythritol. 4-(Cytidine 5'-diphospho)-2-C-methyl-D-erythritol + ATP <=> 2-Phospho-4-(cytidine 5'-diphospho)-2-C-methyl-D-erythritol + ADP (R05634, EC 2.7.1.148). Catalysed by 4-diphosphocytidyl-2-C-methyl-D-erythritol kinase: 129302850.
Step 5: 2-Phospho-4-(cytidine 5'-diphospho)-2-C-methyl-D-erythritol <=> 2-C-Methyl-D-erythritol 2,4-cyclodiphosphate. 2-Phospho-4-(cytidine 5'-diphospho)-2-C-methyl-D-erythritol <=> 2-C-Methyl-D-erythritol 2,4-cyclodiphosphate + CMP (R05637, EC 4.6.1.12). Catalysed by 2-C-methyl-D-erythritol 2,4-cyclodiphosphate synthase: 129322759.
Step 6: 2-C-Methyl-D-erythritol 2,4-cyclodiphosphate <=> 1-Hydroxy-2-methyl-2-butenyl 4-diphosphate. 2-C-Methyl-D-erythritol 2,4-cyclodiphosphate + 2 Reduced ferredoxin <=> 1-Hydroxy-2-methyl-2-butenyl 4-diphosphate + H2O + 2 Oxidized ferredoxin (R08689, EC 1.17.7.1). Catalysed by (E)-4-hydroxy-3-methylbut-2-enyl-diphosphate synthase: 129314229, 129315466. Alternatively: 1-Hydroxy-2-methyl-2-butenyl 4-diphosphate + H2O + Oxidized flavodoxin <=> 2-C-Methyl-D-erythritol 2,4-cyclodiphosphate + Reduced flavodoxin (R10859, EC 1.17.7.3). Catalysed by (E)-4-hydroxy-3-methylbut-2-enyl-diphosphate synthase: 129314229, 129315466.
Step 7: 1-Hydroxy-2-methyl-2-butenyl 4-diphosphate <=> Isopentenyl diphosphate. 1-Hydroxy-2-methyl-2-butenyl 4-diphosphate + 2 Reduced ferredoxin + 2 H+ <=> Isopentenyl diphosphate + 2 Oxidized ferredoxin + H2O (R05884, EC 1.17.7.4). Catalysed by 4-hydroxy-3-methylbut-2-en-1-yl diphosphate reductase: 129285755, 129292032.
Step 8: Isopentenyl diphosphate <=> Dimethylallyl diphosphate (R01123, EC 5.3.3.2). Catalysed by isopentenyl-diphosphate Delta-isomerase: 129291704.

## Lysine biosynthesis, DAP aminotransferase pathway, aspartate => lysine (module M00527, complete in this genome)
Step 1: L-Aspartate <=> 4-Phospho-L-aspartate. ATP + L-Aspartate <=> ADP + 4-Phospho-L-aspartate (R00480, EC 2.7.2.4). Catalysed by aspartate kinase: 129288833, 129301572, 129307297; bifunctional aspartokinase / homoserine dehydrogenase 1: 129308597.
Step 2: 4-Phospho-L-aspartate <=> L-Aspartate 4-semialdehyde. L-Aspartate 4-semialdehyde + Orthophosphate + NADP+ <=> 4-Phospho-L-aspartate + NADPH + H+ (R02291, EC 1.2.1.11). Catalysed by aspartate-semialdehyde dehydrogenase: 129284356, 129311128.
Step 3: L-Aspartate 4-semialdehyde <=> (2S,4S)-4-Hydroxy-2,3,4,5-tetrahydrodipicolinate. L-Aspartate 4-semialdehyde + Pyruvate <=> (2S,4S)-4-Hydroxy-2,3,4,5-tetrahydrodipicolinate + H2O (R10147, EC 4.3.3.7). Catalysed by 4-hydroxy-tetrahydrodipicolinate synthase: 129288619.
Step 4: (2S,4S)-4-Hydroxy-2,3,4,5-tetrahydrodipicolinate <=> 2,3,4,5-Tetrahydrodipicolinate. 2,3,4,5-Tetrahydrodipicolinate + NAD+ + H2O <=> (2S,4S)-4-Hydroxy-2,3,4,5-tetrahydrodipicolinate + NADH + H+ (R04198, EC 1.17.1.8). Catalysed by 4-hydroxy-tetrahydrodipicolinate reductase: 129288676, 129289766, 129291031. Alternatively: 2,3,4,5-Tetrahydrodipicolinate + NADP+ + H2O <=> (2S,4S)-4-Hydroxy-2,3,4,5-tetrahydrodipicolinate + NADPH + H+ (R04199, EC 1.17.1.8). Catalysed by 4-hydroxy-tetrahydrodipicolinate reductase: 129288676, 129289766, 129291031.
Step 5: 2,3,4,5-Tetrahydrodipicolinate <=> LL-2,6-Diaminoheptanedioate. LL-2,6-Diaminoheptanedioate + 2-Oxoglutarate <=> 2,3,4,5-Tetrahydrodipicolinate + L-Glutamate + H2O (R07613, EC 2.6.1.83). Catalysed by LL-diaminopimelate aminotransferase: 129285033, 129285098, 129295128, 129298554, 129303754, 129305376.
Step 6: LL-2,6-Diaminoheptanedioate <=> meso-2,6-Diaminoheptanedioate (R02735, EC 5.1.1.7). Catalysed by diaminopimelate epimerase: 129306770.
Step 7: meso-2,6-Diaminoheptanedioate <=> L-Lysine. meso-2,6-Diaminoheptanedioate <=> L-Lysine + CO2 (R00451, EC 4.1.1.20). Catalysed by diaminopimelate decarboxylase: 129295275, 129300325.

## Ascorbate biosynthesis, plants, fructose-6P => ascorbate (module M00114, complete in this genome)
Step 1: D-Fructose 6-phosphate <=> D-Mannose 6-phosphate. D-Mannose 6-phosphate <=> D-Fructose 6-phosphate (R00772, EC 5.3.1.8). Catalysed by mannose-6-phosphate isomerase: 129293106, 129293626.
Step 2: D-Mannose 6-phosphate <=> D-Mannose 1-phosphate (R01818, EC 5.4.2.8). Catalysed by phosphomannomutase: 129295354, 129309322.
Step 3: D-Mannose 1-phosphate <=> GDP-mannose. GTP + D-Mannose 1-phosphate <=> Diphosphate + GDP-mannose (R00885, EC 2.7.7.13). Catalysed by mannose-1-phosphate guanylyltransferase: 129302876, 129305191, 129308278.
Step 4: GDP-mannose <=> GDP-L-galactose (R00889, EC 5.1.3.18). Catalysed by GDP-D-mannose 3', 5'-epimerase: 129284651, 129307171.
Step 5: GDP-L-galactose <=> beta-L-Galactose 1-phosphate. GDP-L-galactose + D-Mannose 1-phosphate <=> beta-L-Galactose 1-phosphate + GDP-mannose (R07678, EC 2.7.7.69). Catalysed by GDP-L-galactose phosphorylase: 129302190, 129303558, 129317055.
Step 6: beta-L-Galactose 1-phosphate <=> L-Galactose. beta-L-Galactose 1-phosphate + H2O <=> L-Galactose + Orthophosphate (R07674, EC 3.1.3.93). Catalysed by inositol-phosphate phosphatase / L-galactose 1-phosphate phosphatase: 129287211, 129295225, 129304535; inositol-phosphate phosphatase / L-galactose 1-phosphate phosphatase / histidinol-phosphatase: 129285765, 129293427.
Step 7: L-Galactose <=> L-Galactono-1,4-lactone. L-Galactose + NAD+ <=> L-Galactono-1,4-lactone + NADH + H+ (R07675, EC 1.1.1.316). Catalysed by L-galactose dehydrogenase: 129287249.
Step 8: L-Galactono-1,4-lactone <=> Ascorbate. L-Galactono-1,4-lactone + 2 Ferricytochrome c <=> Ascorbate + 2 Ferrocytochrome c + 2 H+ (R00640, EC 1.3.2.3). Catalysed by L-galactono-1,4-lactone dehydrogenase: 129294807.

## Gibberellin A12 biosynthesis, plants, GAPP => GA12 (module M00927, complete in this genome)
Step 1: Geranylgeranyl diphosphate <=> ent-Copalyl diphosphate (R02068, EC 5.5.1.13). Catalysed by ent-copalyl diphosphate synthase: 129287858, 129296245, 129306848, 129314894, 129314914, 129315338, 129315421, 129316183, 129316332, 129316382, 129316404, 129316521, 129316523.
Step 2: ent-Copalyl diphosphate <=> ent-Kaurene. ent-Copalyl diphosphate <=> ent-Kaurene + Diphosphate (R05092, EC 4.2.3.19). Catalysed by ent-kaurene synthase: 129297678, 129299288, 129314362, 129314986, 129315049, 129315377, 129316106, 129316172, 129316209, 129316245, 129316719, 129316883.
Step 3: ent-Kaurene <=> Kaur-16-en-18-ol. ent-Kaurene + [Reduced NADPH---hemoprotein reductase] + Oxygen <=> Kaur-16-en-18-ol + [Oxidized NADPH---hemoprotein reductase] + H2O (R06291, EC 1.14.14.86). Catalysed by ent-kaurene oxidase: 129304094, 129304095.
Step 4: Kaur-16-en-18-ol <=> Kaur-16-en-18-al. Kaur-16-en-18-ol + [Reduced NADPH---hemoprotein reductase] + Oxygen <=> Kaur-16-en-18-al + [Oxidized NADPH---hemoprotein reductase] + 2 H2O (R06292, EC 1.14.14.86). Catalysed by ent-kaurene oxidase: 129304094, 129304095.
Step 5: Kaur-16-en-18-al <=> Kaur-16-en-18-oic acid. Kaur-16-en-18-al + [Reduced NADPH---hemoprotein reductase] + Oxygen <=> Kaur-16-en-18-oic acid + [Oxidized NADPH---hemoprotein reductase] + H2O (R06293, EC 1.14.14.86). Catalysed by ent-kaurene oxidase: 129304094, 129304095.
Step 6: Kaur-16-en-18-oic acid <=> ent-7alpha-Hydroxykaur-16-en-19-oic acid. Kaur-16-en-18-oic acid + [Reduced NADPH---hemoprotein reductase] + Oxygen <=> ent-7alpha-Hydroxykaur-16-en-19-oic acid + [Oxidized NADPH---hemoprotein reductase] + H2O (R06294, EC 1.14.14.107). Catalysed by ent-kaurenoic acid monooxygenase: 129284890, 129288428, 129289165, 129289688, 129304819, 129323184.
Step 7: ent-7alpha-Hydroxykaur-16-en-19-oic acid <=> Gibberellin A12 aldehyde. ent-7alpha-Hydroxykaur-16-en-19-oic acid + [Reduced NADPH---hemoprotein reductase] + Oxygen <=> Gibberellin A12 aldehyde + [Oxidized NADPH---hemoprotein reductase] + 2 H2O (R06295, EC 1.14.14.107). Catalysed by ent-kaurenoic acid monooxygenase: 129284890, 129288428, 129289165, 129289688, 129304819, 129323184.
Step 8: Gibberellin A12 aldehyde <=> Gibberellin A12. Gibberellin A12 aldehyde + [Reduced NADPH---hemoprotein reductase] + Oxygen <=> Gibberellin A12 + [Oxidized NADPH---hemoprotein reductase] + H2O (R06297, EC 1.14.14.107). Catalysed by ent-kaurenoic acid monooxygenase: 129284890, 129288428, 129289165, 129289688, 129304819, 129323184.

## Gibberellin A4/A1 biosynthesis, plants, GA12/GA53 => GA4/GA1 (module M00928, complete in this genome)
Step 1: Gibberellin A12 <=> Gibberellin A15 open lactone. Gibberellin A12 + 2-Oxoglutarate + Oxygen <=> Gibberellin A15 open lactone + Succinate + CO2 (R06322, EC 1.14.11.12). Catalysed by gibberellin-44 dioxygenase: 129291379, 129291770, 129293446, 129294102, 129298582, 129300454, 129308996, 129320979.
Step 2: Gibberellin A15 open lactone <=> Gibberellin A24. Gibberellin A15 open lactone + 2-Oxoglutarate + Oxygen <=> Gibberellin A24 + Succinate + CO2 + H2O (R06323, EC 1.14.11.12). Catalysed by gibberellin-44 dioxygenase: 129291379, 129291770, 129293446, 129294102, 129298582, 129300454, 129308996, 129320979.
Step 3: Gibberellin A24 <=> Gibberellin A9. Gibberellin A24 <=> Gibberellin A9 + CO2 (R06326, EC 1.14.11.12). Catalysed by gibberellin-44 dioxygenase: 129291379, 129291770, 129293446, 129294102, 129298582, 129300454, 129308996, 129320979.
Step 4: Gibberellin A9 <=> Gibberellin A4. Gibberellin A9 + 2-Oxoglutarate + Oxygen <=> Gibberellin A4 + Succinate + CO2 (R06336, EC 1.14.11.15). Catalysed by gibberellin 3beta-dioxygenase: 129289467, 129290572, 129294604, 129295704, 129303777, 129317411.
Step 5: New starting compound: Gibberellin A53 <=> Gibberellin A44 diacid. Gibberellin A53 + 2-Oxoglutarate + Oxygen <=> Gibberellin A44 diacid + Succinate + CO2 (R05097, EC 1.14.11.12). Catalysed by gibberellin-44 dioxygenase: 129291379, 129291770, 129293446, 129294102, 129298582, 129300454, 129308996, 129320979.
Step 6: Gibberellin A44 diacid <=> Gibberellin A19. Gibberellin A44 diacid + 2-Oxoglutarate + Oxygen <=> Gibberellin A19 + Succinate + CO2 + H2O (R03806, EC 1.14.11.12). Catalysed by gibberellin-44 dioxygenase: 129291379, 129291770, 129293446, 129294102, 129298582, 129300454, 129308996, 129320979.
Step 7: Gibberellin A19 <=> Gibberellin A20. Gibberellin A19 + 2 2-Oxoglutarate + 2 Oxygen <=> Gibberellin A20 + 3 CO2 + 2 Succinate + H2O (R03807, EC 1.14.11.12). Catalysed by gibberellin-44 dioxygenase: 129291379, 129291770, 129293446, 129294102, 129298582, 129300454, 129308996, 129320979.
Step 8: Gibberellin A20 <=> Gibberellin A1. Gibberellin A20 + 2-Oxoglutarate + Oxygen <=> Gibberellin A1 + Succinate + CO2 (R03009, EC 1.14.11.15). Catalysed by gibberellin 3beta-dioxygenase: 129289467, 129290572, 129294604, 129295704, 129303777, 129317411.

## Shikimate pathway, phosphoenolpyruvate + erythrose-4P => chorismate (module M00022, complete in this genome)
Step 1: Phosphoenolpyruvate + D-Erythrose 4-phosphate <=> 2-Dehydro-3-deoxy-D-arabino-heptonate 7-phosphate. Phosphoenolpyruvate + D-Erythrose 4-phosphate + H2O <=> 2-Dehydro-3-deoxy-D-arabino-heptonate 7-phosphate + Orthophosphate (R01826, EC 2.5.1.54). Catalysed by 3-deoxy-7-phosphoheptulonate synthase: 129285149, 129294491, 129302168, 129306172, 129309608.
Step 2: 2-Dehydro-3-deoxy-D-arabino-heptonate 7-phosphate <=> 3-Dehydroquinate. 2-Dehydro-3-deoxy-D-arabino-heptonate 7-phosphate <=> 3-Dehydroquinate + Orthophosphate (R03083, EC 4.2.3.4). Catalysed by 3-dehydroquinate synthase: 129307247.
Step 3: 3-Dehydroquinate <=> 3-Dehydroshikimate. 3-Dehydroquinate <=> 3-Dehydroshikimate + H2O (R03084, EC 4.2.1.10). Catalysed by 3-dehydroquinate dehydratase / shikimate dehydrogenase: 129305051, 129309684, 129316011.
Step 4: 3-Dehydroshikimate <=> Shikimate. Shikimate + NADP+ <=> 3-Dehydroshikimate + NADPH + H+ (R02413, EC 1.1.1.25). Catalysed by 3-dehydroquinate dehydratase / shikimate dehydrogenase: 129305051, 129309684, 129316011.
Step 5: Shikimate <=> Shikimate 3-phosphate. ATP + Shikimate <=> ADP + Shikimate 3-phosphate (R02412, EC 2.7.1.71). Catalysed by shikimate kinase: 129286726, 129309108, 129321109.
Step 6: Shikimate 3-phosphate <=> 5-O-(1-Carboxyvinyl)-3-phosphoshikimate. Phosphoenolpyruvate + Shikimate 3-phosphate <=> Orthophosphate + 5-O-(1-Carboxyvinyl)-3-phosphoshikimate (R03460, EC 2.5.1.19). Catalysed by 3-phosphoshikimate 1-carboxyvinyltransferase: 129306083.
Step 7: 5-O-(1-Carboxyvinyl)-3-phosphoshikimate <=> Chorismate. 5-O-(1-Carboxyvinyl)-3-phosphoshikimate <=> Chorismate + Orthophosphate (R01714, EC 4.2.3.5). Catalysed by chorismate synthase: 129298906, 129309947, 129319575.

## Castasterone biosynthesis, plants, campesterol => castasterone (module M00371, complete in this genome)
Step 1: Campesterol <=> 22alpha-Hydroxy-campesterol. Campesterol + Oxygen + [Reduced NADPH---hemoprotein reductase] <=> 22alpha-Hydroxy-campesterol + [Oxidized NADPH---hemoprotein reductase] + H2O (R07445, EC 1.14.14.178). Catalysed by steroid 22S-hydroxylase: 129310431, 129321868; steroid 22S-hydroxylase: 129304416.
Step 2: 22alpha-Hydroxy-campesterol <=> (22S)-22-Hydroxycampest-4-en-3-one. 22alpha-Hydroxy-campesterol + [Reduced NADPH---hemoprotein reductase] + Oxygen <=> (22S)-22-Hydroxycampest-4-en-3-one + [Oxidized NADPH---hemoprotein reductase] + 2 H2O (R07446, EC 1.14.19.79). Catalysed by 3beta,22alpha-dihydroxysteroid 3-dehydrogenase: 129294677, 129299421, 129301969.
Step 3: (22S)-22-Hydroxycampest-4-en-3-one <=> 22alpha-Hydroxy-5alpha-campestan-3-one. (22S)-22-Hydroxycampest-4-en-3-one + NADPH + H+ <=> 22alpha-Hydroxy-5alpha-campestan-3-one + NADP+ (R07447, EC 1.3.1.22). Catalysed by steroid 5-alpha-reductase: 129288848.
Step 4: 22alpha-Hydroxy-5alpha-campestan-3-one <=> 3-Dehydro-6-deoxoteasterone. 22alpha-Hydroxy-5alpha-campestan-3-one + [Reduced NADPH---hemoprotein reductase] + Oxygen <=> 3-Dehydro-6-deoxoteasterone + [Oxidized NADPH---hemoprotein reductase] + H2O (R07791, EC 1.14.14.147). Catalysed by 3-epi-6-deoxocathasterone 23-monooxygenase: 129301173, 129311548; 3-epi-6-deoxocathasterone 23-monooxygenase: 129287880, 129291660, 129300600.
Step 5: 3-Dehydro-6-deoxoteasterone => 6-Deoxotyphasterol. Reaction R07473. No gene is listed for this step.
Step 6: 6-Deoxotyphasterol <=> 6-Deoxocastasterone. 6-Deoxotyphasterol + NADPH + H+ + Oxygen <=> 6-Deoxocastasterone + NADP+ + H2O (R07474, EC 1.14.-.-). Catalysed by typhasterol/6-deoxotyphasterol 2alpha-hydroxylase: 129287409, 129287845, 129290308, 129291393, 129317551.
Step 7: 6-Deoxocastasterone <=> 6alpha-Hydroxycastasterone. 6-Deoxocastasterone + Oxygen + [Reduced NADPH---hemoprotein reductase] <=> 6alpha-Hydroxycastasterone + H2O + [Oxidized NADPH---hemoprotein reductase] (R07450, EC 1.14.14.179). Catalysed by brassinosteroid 6-oxygenase: 129289879, 129306523, 129311025, 129311028.
Step 8: 6alpha-Hydroxycastasterone <=> Castasterone. 6alpha-Hydroxycastasterone + Oxygen + [Reduced NADPH---hemoprotein reductase] <=> Castasterone + 2 H2O + [Oxidized NADPH---hemoprotein reductase] (R07451, EC 1.14.14.179). Catalysed by brassinosteroid 6-oxygenase: 129289879, 129306523, 129311025, 129311028.

## C5 isoprenoid biosynthesis, mevalonate pathway (module M00095, complete in this genome)
Step 1: Acetyl-CoA <=> Acetoacetyl-CoA. 2 Acetyl-CoA <=> CoA + Acetoacetyl-CoA (R00238, EC 2.3.1.16, 2.3.1.9). Catalysed by acetyl-CoA C-acetyltransferase: 129285345, 129303845, 129307496; acetyl-CoA acyltransferase 1: 129288724, 129298753, 129309056, 129322516.
Step 2: Acetoacetyl-CoA + Acetyl-CoA <=> (S)-3-Hydroxy-3-methylglutaryl-CoA. (S)-3-Hydroxy-3-methylglutaryl-CoA + CoA <=> Acetyl-CoA + H2O + Acetoacetyl-CoA (R01978, EC 2.3.3.10). Catalysed by hydroxymethylglutaryl-CoA synthase: 129319624, 129322148.
Step 3: (S)-3-Hydroxy-3-methylglutaryl-CoA <=> (R)-Mevalonate. (R)-Mevalonate + CoA + 2 NADP+ <=> (S)-3-Hydroxy-3-methylglutaryl-CoA + 2 NADPH + 2 H+ (R02082, EC 1.1.1.34). Catalysed by hydroxymethylglutaryl-CoA reductase (NADPH): 129297237, 129303705.
Step 4: (R)-Mevalonate <=> (R)-5-Phosphomevalonate. ATP + (R)-Mevalonate <=> ADP + (R)-5-Phosphomevalonate (R02245, EC 2.7.1.36). Catalysed by mevalonate kinase: 129298995, 129299838.
Step 5: (R)-5-Phosphomevalonate <=> (R)-5-Diphosphomevalonate. ATP + (R)-5-Phosphomevalonate <=> ADP + (R)-5-Diphosphomevalonate (R03245, EC 2.7.4.2). Catalysed by phosphomevalonate kinase: 129284329, 129297815, 129311037.
Step 6: (R)-5-Diphosphomevalonate <=> Isopentenyl diphosphate. ATP + (R)-5-Diphosphomevalonate <=> ADP + Orthophosphate + Isopentenyl diphosphate + CO2 (R01121, EC 4.1.1.33). Catalysed by diphosphomevalonate decarboxylase: 129318980.
Step 7: Isopentenyl diphosphate <=> Dimethylallyl diphosphate. Reaction R01123 (129291704), as in step 8 of module M00096.

## Tryptophan biosynthesis, chorismate => tryptophan (module M00023, complete in this genome)
Step 1: Chorismate <=> Anthranilate. Chorismate + Ammonia <=> Anthranilate + Pyruvate + H2O (R00985, EC 4.1.3.27). Catalysed by anthranilate synthase component I: 129294732, 129299423, 129304163, 129322671; anthranilate synthase component II: 129310661. Alternatively: Chorismate + L-Glutamine <=> Anthranilate + Pyruvate + L-Glutamate (R00986, EC 4.1.3.27). Catalysed by anthranilate synthase component I: 129294732, 129299423, 129304163, 129322671; anthranilate synthase component II: 129310661.
Step 2: Anthranilate <=> N-(5-Phospho-D-ribosyl)anthranilate. N-(5-Phospho-D-ribosyl)anthranilate + Diphosphate <=> Anthranilate + 5-Phospho-alpha-D-ribose 1-diphosphate (R01073, EC 2.4.2.18). Catalysed by anthranilate phosphoribosyltransferase: 129307911, 129319941.
Step 3: N-(5-Phospho-D-ribosyl)anthranilate <=> 1-(2-Carboxyphenylamino)-1-deoxy-D-ribulose 5-phosphate (R03509, EC 5.3.1.24). Catalysed by phosphoribosylanthranilate isomerase: 129303080.
Step 4: 1-(2-Carboxyphenylamino)-1-deoxy-D-ribulose 5-phosphate <=> Indoleglycerol phosphate. 1-(2-Carboxyphenylamino)-1-deoxy-D-ribulose 5-phosphate <=> Indoleglycerol phosphate + CO2 + H2O (R03508, EC 4.1.1.48). Catalysed by indole-3-glycerol phosphate synthase: 129298545.
Step 5: Indoleglycerol phosphate <=> L-Tryptophan. L-Serine + Indoleglycerol phosphate <=> L-Tryptophan + D-Glyceraldehyde 3-phosphate + H2O (R02722, EC 4.2.1.20). Catalysed by tryptophan synthase alpha chain: 129296603, 129304312; tryptophan synthase beta chain: 129293683, 129301235, 129317048, 129317942; tryptophan synthase beta chain: 129292842.

## Glyoxylate cycle (module M00012, complete in this genome)
Step 1: Acetyl-CoA + Oxaloacetate <=> Citrate. Citrate + CoA <=> Acetyl-CoA + H2O + Oxaloacetate (R00351, EC 2.3.3.1). Catalysed by citrate synthase: 129302495, 129313183.
Step 2: Citrate <=> cis-Aconitate. Citrate <=> cis-Aconitate + H2O (R01325, EC 4.2.1.3). Catalysed by aconitate hydratase: 129309650, 129315440, 129321564.
Step 3: cis-Aconitate <=> Isocitrate. Isocitrate <=> cis-Aconitate + H2O (R01900, EC 4.2.1.3). Catalysed by aconitate hydratase: 129309650, 129315440, 129321564.
Step 4: Isocitrate <=> Glyoxylate. Isocitrate <=> Succinate + Glyoxylate (R00479, EC 4.1.3.1). Catalysed by isocitrate/methylisocitrate lyase: 129314511.
Step 5: Acetyl-CoA + Glyoxylate <=> (S)-Malate. (S)-Malate + CoA <=> Acetyl-CoA + H2O + Glyoxylate (R00472, EC 2.3.3.9). Catalysed by malate synthase: 129320294.
Step 6: (S)-Malate <=> Oxaloacetate. (S)-Malate + NAD+ <=> Oxaloacetate + NADH + H+ (R00342, EC 1.1.1.37). Catalysed by malate dehydrogenase: 129286896, 129309852, 129321884; malate dehydrogenase: 129285698, 129293791, 129315510, 129321112, 129323197.

## Threonine biosynthesis, aspartate => homoserine => threonine (module M00018, complete in this genome)
Step 1: L-Aspartate <=> 4-Phospho-L-aspartate. Reaction R00480 (129288833, 129301572, 129307297, 129308597), as in step 1 of module M00527.
Step 2: 4-Phospho-L-aspartate <=> L-Aspartate 4-semialdehyde. Reaction R02291 (129284356, 129311128), as in step 2 of module M00527.
Step 3: L-Aspartate 4-semialdehyde <=> L-Homoserine. L-Homoserine + NAD+ <=> L-Aspartate 4-semialdehyde + NADH + H+ (R01773, EC 1.1.1.3). Catalysed by bifunctional aspartokinase / homoserine dehydrogenase 1: 129308597. Alternatively: L-Homoserine + NADP+ <=> L-Aspartate 4-semialdehyde + NADPH + H+ (R01775, EC 1.1.1.3). Catalysed by bifunctional aspartokinase / homoserine dehydrogenase 1: 129308597.
Step 4: L-Homoserine <=> O-Phospho-L-homoserine. ATP + L-Homoserine <=> ADP + O-Phospho-L-homoserine (R01771, EC 2.7.1.39). Catalysed by homoserine kinase: 129292206.
Step 5: O-Phospho-L-homoserine <=> L-Threonine. O-Phospho-L-homoserine + H2O <=> L-Threonine + Orthophosphate (R01466, EC 4.2.3.1). Catalysed by threonine synthase: 129288476, 129290407.

## Flavanone biosynthesis, phenylalanine => naringenin (module M00137, complete in this genome)
Step 1: L-Phenylalanine <=> trans-Cinnamate. Reaction R00697 (129300521, 129304348, 129306018, 129313365, 129315623, 129318588), as in step 1 of module M00039.
Step 2: trans-Cinnamate <=> 4-Coumarate. Reaction R02253 (129313475, 129318156), as in step 2 of module M00039.
Step 3: 4-Coumarate <=> p-Coumaroyl-CoA. Reaction R01616 (129288513, 129295460, 129297918, 129297919, 129302293, 129309133, 129309333, 129310046, 129313651, 129315561, 129319299, 129322069), as in step 4 of module M00039.
Step 4: p-Coumaroyl-CoA <=> Naringenin chalcone. p-Coumaroyl-CoA + 3 Malonyl-CoA <=> Naringenin chalcone + 4 CoA + 3 CO2 (R01613, EC 2.3.1.74). Catalysed by chalcone synthase: 129308258, 129308259, 129308260, 129308668, 129309102, 129311007.
Step 5: Naringenin chalcone <=> Naringenin. Naringenin <=> Naringenin chalcone (R02446, EC 5.5.1.6). Catalysed by chalcone isomerase: 129292226, 129292859, 129293083, 129294132.

## Abscisic acid biosynthesis, plants, 9'-cis-neoxanthin/9-cis-violaxanthin => abscisic acid (module M00372, complete in this genome)
Step 1: 9'-cis-Neoxanthin <=> Xanthoxin. 9'-cis-Neoxanthin + Oxygen <=> Xanthoxin + C25-Allenic-apo-aldehyde (R06952, EC 1.13.11.51). Catalysed by 9-cis-epoxycarotenoid dioxygenase: 129287125, 129299220, 129301292, 129305254, 129310719, 129310888, 129313002, 129314943.
Step 2: New starting compound: 9-cis-Violaxanthin <=> Xanthoxin. 9-cis-Violaxanthin + Oxygen <=> Xanthoxin + C25-Epoxy-apo-aldehyde (R06953, EC 1.13.11.51). Catalysed by 9-cis-epoxycarotenoid dioxygenase: 129287125, 129299220, 129301292, 129305254, 129310719, 129310888, 129313002, 129314943.
Step 3: Xanthoxin <=> Abscisic aldehyde. Xanthoxin + NAD+ <=> Abscisic aldehyde + NADH + H+ (R06954, EC 1.1.1.288). Catalysed by xanthoxin dehydrogenase: 129295431, 129296353.
Step 4: Abscisic aldehyde <=> Abscisate. Abscisic aldehyde + H2O + Oxygen <=> Abscisate + Hydrogen peroxide (R06957, EC 1.2.3.14). Catalysed by abscisic-aldehyde oxidase: 129302274, 129317136.

## Leucine biosynthesis, 2-oxoisovalerate => 2-oxoisocaproate (module M00432, complete in this genome)
Step 1: 3-Methyl-2-oxobutanoic acid + Acetyl-CoA <=> alpha-Isopropylmalate. alpha-Isopropylmalate + CoA <=> Acetyl-CoA + 3-Methyl-2-oxobutanoic acid + H2O (R01213, EC 2.3.3.13). Catalysed by 2-isopropylmalate synthase: 129308187, 129320378.
Step 2: alpha-Isopropylmalate <=> (2R,3S)-3-Isopropylmalate. alpha-Isopropylmalate <=> 2-Isopropylmaleate + H2O (R03968, EC 4.2.1.33). Catalysed by 3-isopropylmalate/(R)-2-methylmalate dehydratase large subunit: 129308700, 129309652; 3-isopropylmalate/(R)-2-methylmalate dehydratase small subunit: 129321735. Then: (2R,3S)-3-Isopropylmalate <=> 2-Isopropylmaleate + H2O (R04001, EC 4.2.1.33). Catalysed by 3-isopropylmalate/(R)-2-methylmalate dehydratase large subunit: 129308700, 129309652; 3-isopropylmalate/(R)-2-methylmalate dehydratase small subunit: 129321735.
Step 3: (2R,3S)-3-Isopropylmalate => 4-Methyl-2-oxopentanoate. (2R,3S)-3-Isopropylmalate + NAD+ <=> (2S)-2-Isopropyl-3-oxosuccinate + NADH + H+ (R04426, EC 1.1.1.85). Catalysed by 3-isopropylmalate dehydrogenase: 129290129. Then: 4-Methyl-2-oxopentanoate + CO2 <=> (2S)-2-Isopropyl-3-oxosuccinate (R01652). Non-enzymatic.

## Lutein biosynthesis, plants, lycopene => lutein (module M01040, complete in this genome)
Step 1: Lycopene <=> delta-Carotene (R06963, EC 5.5.1.18). Catalysed by lycopene epsilon-cyclase: 129309864.
Step 2: delta-Carotene <=> alpha-Carotene (R06962, EC 5.5.1.19). Catalysed by lycopene beta-cyclase: 129299599, 129304515.
Step 3: alpha-Carotene <=> Zeinoxanthin. alpha-Carotene + 2 Reduced ferredoxin + H+ + Oxygen <=> Zeinoxanthin + 2 Oxidized ferredoxin + H2O (R07530, EC 1.14.15.24, 1.14.-.-). Catalysed by beta-carotene 3-hydroxylase: 129319019; beta-ring hydroxylase: 129307053.
Step 4: Zeinoxanthin <=> Lutein. Zeinoxanthin + [Reduced NADPH---hemoprotein reductase] + Oxygen <=> Lutein + [Oxidized NADPH---hemoprotein reductase] + H2O (R07531, EC 1.14.14.158). Catalysed by carotenoid epsilon hydroxylase: 129304715.

## Xanthophyll cycle (module M01046, complete in this genome)
Step 1: Violaxanthin <=> Antheraxanthin. Violaxanthin + Ascorbate <=> Antheraxanthin + Dehydroascorbate + H2O (R07178, EC 1.23.5.1). Catalysed by violaxanthin de-epoxidase: 129316624.
Step 2: Antheraxanthin <=> Zeaxanthin. Antheraxanthin + Ascorbate <=> Zeaxanthin + Dehydroascorbate + H2O (R07179, EC 1.23.5.1). Catalysed by violaxanthin de-epoxidase: 129316624.
Step 3: Zeaxanthin <=> Antheraxanthin. Zeaxanthin + 2 Reduced ferredoxin + 2 H+ + Oxygen <=> Antheraxanthin + 2 Oxidized ferredoxin + H2O (R06946, EC 1.14.15.21). Catalysed by zeaxanthin epoxidase: 129321778.
Step 4: Antheraxanthin <=> Violaxanthin. Antheraxanthin + 2 Reduced ferredoxin + 2 H+ + Oxygen <=> Violaxanthin + 2 Oxidized ferredoxin + H2O (R06947, EC 1.14.15.21). Catalysed by zeaxanthin epoxidase: 129321778.

## Zeaxanthin biosynthesis, lycopene => beta-carotene => zeaxanthin (module M01045, complete in this genome)
Step 1: Lycopene <=> gamma-Carotene (R05341, EC 5.5.1.19). Catalysed by lycopene beta-cyclase: 129299599, 129304515.
Step 2: gamma-Carotene <=> beta-Carotene (R03824, EC 5.5.1.19). Catalysed by lycopene beta-cyclase: 129299599, 129304515.
Step 3: beta-Carotene <=> beta-Cryptoxanthin. beta-Carotene + 2 Reduced ferredoxin + H+ + Oxygen <=> beta-Cryptoxanthin + 2 Oxidized ferredoxin + H2O (R07558, EC 1.14.15.24, 1.14.-.-). Catalysed by beta-carotene 3-hydroxylase: 129319019; beta-ring hydroxylase: 129307053.
Step 4: beta-Cryptoxanthin <=> Zeaxanthin. beta-Cryptoxanthin + 2 Reduced ferredoxin + H+ + Oxygen <=> Zeaxanthin + 2 Oxidized ferredoxin + H2O (R07559, EC 1.14.15.24, 1.14.-.-). Catalysed by beta-carotene 3-hydroxylase: 129319019; beta-ring hydroxylase: 129307053.

## Ethylene biosynthesis, methionine => ethylene (module M00368, complete in this genome)
Step 1: L-Methionine <=> S-Adenosyl-L-methionine. Orthophosphate + Diphosphate + S-Adenosyl-L-methionine <=> ATP + L-Methionine + H2O (R00177, EC 2.5.1.6). Catalysed by S-adenosylmethionine synthetase: 129304797, 129306420, 129309599, 129320616, 129322652.
Step 2: S-Adenosyl-L-methionine <=> 1-Aminocyclopropane-1-carboxylate. S-Adenosyl-L-methionine <=> 1-Aminocyclopropane-1-carboxylate + 5'-Methylthioadenosine (R00179, EC 4.4.1.14). Catalysed by 1-aminocyclopropane-1-carboxylate synthase: 129293731, 129296036, 129296217, 129311926, 129317780, 129321341; 1-aminocyclopropane-1-carboxylate synthase 1/2/6: 129288779, 129290897, 129291330, 129291359, 129291424, 129301029, 129322672.
Step 3: 1-Aminocyclopropane-1-carboxylate <=> Ethylene. 1-Aminocyclopropane-1-carboxylate + Ascorbate + Oxygen <=> Ethylene + Cyanide ion + Dehydroascorbate + CO2 + 2 H2O (R07214, EC 1.14.17.4). Catalysed by aminocyclopropanecarboxylate oxidase: 129284992, 129302452, 129303457, 129308417, 129318452, 129318506, 129318652, 129318678, 129318746.
